793 (emmaatlls/git_repository_emma): Alternate Carbon, Levulinate Metabolism
Organism: an organism or community that the file does not name
7 reactions and 4 genes.
The model file names no subsystems; reactions are grouped by the subsystem or pathway that their identifiers have in BiGG, VMH, KEGG or MetaCyc, so a group may be only a fragment of its pathway.

1. Levulinate CoA ligase
   4 Oxopentanoate + ATP + Coenzyme A → 4 Oxopentanoyl CoA + AMP + Diphosphate  (cytosol)

2. 4 Oxopentanoyl CoA 4 dehydrogenase (NAD)
   4 Oxopentanoyl CoA + H+ + Nicotinamide adenine dinucleotide - reduced → 4 Hydroxypentanoyl CoA + Nicotinamide adenine dinucleotide  (cytosol)
   Genes: COIDJP_03496

3. 4 Hydroxypentanoyl CoA kinase
   4 Hydroxypentanoyl CoA + ATP → 4 Phosphooxypentanoyl CoA + ADP + H+  (cytosol)
   Genes: COIDJP_03499 and COIDJP_03500

4. 4 (Phosphooxy pentanoyl CoA mutase
   4 Phosphooxypentanoyl CoA → 3 Pentenoyl CoA + Phosphate  (cytosol)
   Genes: COIDJP_03497

5. 4 (Phosphooxy pentanoyl CoA mutase
   3 Pentenoyl CoA ⇌ 2 Pentenoyl CoA  (cytosol)
   Genes: COIDJP_03497

6. 4 (Phosphooxy pentanoyl CoA mutase
   2 Pentenoyl CoA + H2O → 3-Hydroxypentoyl-CoA  (cytosol)
   Genes: COIDJP_03497

7. 4 Oxopentanoyl CoA 4 dehydrogenase (NADP)
   4 Oxopentanoyl CoA + H+ + Nicotinamide adenine dinucleotide phosphate - reduced → 4 Hydroxypentanoyl CoA + Nicotinamide adenine dinucleotide phosphate  (cytosol)
   Genes: COIDJP_03496